Cardiolipin Biosynthesis CL(14:1(9Z)/14:1(9Z)/20:0/20:1(11Z)) (SMP0097079, PW098102)

Organism: Drosophila melanogaster
Category: Metabolic

Reactions
1. NADH + Dihydroxyacetone phosphate + Hydrogen Ion => NAD + Glycerol 3-phosphate; catalysed by Glycerol-3-phosphate dehydrogenase [NAD(+)], cytoplasmic (Gpdh)
2. Myristoleoyl-CoA + Glycerol 3-phosphate => Coenzyme A + LPA(14:1(9Z)/0:0); catalysed by BcDNA.GH07066 (mino)
3. Myristoleoyl-CoA + LPA(14:1(9Z)/0:0) => Coenzyme A + PA(14:1(9Z)/14:1(9Z)); catalysed by 1-acyl-sn-glycerol-3-phosphate acyltransferase (Agpat1)
4. Transport: PA(14:1(9Z)/14:1(9Z)) [Mitochondrial Outer Membrane] => PA(14:1(9Z)/14:1(9Z)) [Mitochondrial Inner Membrane]
5. Cytidine triphosphate + PA(14:1(9Z)/14:1(9Z)) => CDP-DG(14:1(9Z)/14:1(9Z)) + Pyrophosphate; catalysed by Phosphatidate cytidylyltransferase (CdsA-RA); EC 2.7.7.41
6. CDP-DG(14:1(9Z)/14:1(9Z)) + Glycerol 3-phosphate => Cytidine monophosphate + PGP(14:1(9Z)/14:1(9Z)); catalysed by CDP-diacylglycerol--glycerol-3-phosphate 3-phosphatidyltransferase (PL D); EC 2.7.8.5
7. Water + PGP(14:1(9Z)/14:1(9Z)) => PG(14:1(9Z)/14:1(9Z)) + Phosphate; catalysed by Phosphatidylglycerophosphatase and protein-tyrosine phosphatase 1 (PTPMT1)
8. CDP-DG(20:0/20:1(11Z)) + PG(14:1(9Z)/14:1(9Z)) => Cytidine monophosphate + CL(14:1(9Z)/14:1(9Z)/20:0/20:1(11Z)); catalysed by Probable cardiolipin synthase (CMP-forming) (CLS)

Linked pathways
Glycolysis via Dihydroxyacetone phosphate

Proteins
Phosphatidate cytidylyltransferase (CdsA-RA, B6IDT4); BcDNA.GH07066 (mino, Q9Y137); 1-acyl-sn-glycerol-3-phosphate acyltransferase (Agpat1, Q9VYJ4); Glycerol-3-phosphate dehydrogenase [NAD(+)], cytoplasmic (Gpdh, Q9VML0); CDP-diacylglycerol--glycerol-3-phosphate 3-phosphatidyltransferase (PL D, Q9VE36); Phosphatidylglycerophosphatase and protein-tyrosine phosphatase 1 (PTPMT1, Q9VCI6); Probable cardiolipin synthase (CMP-forming) (CLS, Q9VBN4)

Metabolites
CDP-DG(14:1(9Z)/14:1(9Z)); CDP-DG(20:0/20:1(11Z)); CL(14:1(9Z)/14:1(9Z)/20:0/20:1(11Z)); Coenzyme A; Cytidine monophosphate; Cytidine triphosphate; Dihydroxyacetone phosphate; Glycerol 3-phosphate; Hydrogen Ion; LPA(14:1(9Z)/0:0); Myristoleoyl-CoA; NAD; NADH; PA(14:1(9Z)/14:1(9Z)); PG(14:1(9Z)/14:1(9Z)); PGP(14:1(9Z)/14:1(9Z)); Phosphate; Pyrophosphate; Water

Description
Cardiolipin (CL) is an important component of the inner mitochondrial membrane where it constitutes about 20% of the total lipid composition. It is essential for the optimal function of numerous enzymes that are involved in mitochondrial energy metabolism (Wikipedia). Cardiolipin biosynthesis occurs mainly in the mitochondria, but there also exists an alternative synthesis route for CDP-diacylglycerol that takes place in the endoplasmic reticulum. This second route may supplement this pathway. All membrane-localized enzymes are coloured dark green in the image. First, dihydroxyacetone phosphate (or glycerone phosphate) from glycolysis is used by the cytosolic enzyme glycerol-3-phosphate dehydrogenase [NAD(+)] to synthesize sn-glycerol 3-phosphate. Second, the mitochondrial outer membrane enzyme glycerol-3-phosphate acyltransferase esterifies an acyl-group to the sn-1 position of sn-glycerol 3-phosphate to form 1-acyl-sn-glycerol 3-phosphate (lysophosphatidic acid or LPA). Third, the enzyme 1-acyl-sn-glycerol-3-phosphate acyltransferase converts LPA into phosphatidic acid (PA or 1,2-diacyl-sn-glycerol 3-phosphate) by esterifying an acyl-group to the sn-2 position of the glycerol backbone. PA is then transferred to the inner mitochondrial membrane to continue cardiolipin synthesis. Fourth, magnesium-dependent phosphatidate cytidylyltransferase catalyzes the conversion of PA into CDP-diacylglycerol. Fifth, CDP-diacylglycerol--glycerol-3-phosphate 3-phosphatidyltransferase synthesizes phosphatidylglycerophosphate (PGP). Sixth, phosphatidylglycerophosphatase and protein-tyrosine phosphatase dephosphorylates PGP to form phosphatidylglycerol (PG). Last, cardiolipin synthase catalyzes the synthesis of cardiolipin by transferring a phosphatidyl group from a second CDP-diacylglycerol to PG. It requires a divalent metal cation cofactor.